AGORA2 Campylobacter coli 1148: Methionine and cysteine metabolism
Organism: Campylobacter coli 1148
21 reactions and 20 genes.

reaction | equation | compartment | EC | gene rule | PMID
Methyltransferase | 5 Methyltetrahydropteroyltri L glutamate + S-Adenosyl-L-homocysteine + proton <-> S-Adenosyl-L-methionine + Tetrahydropteroyltri L glutamate | cytosol | 2.1.1.- | CCO25_RS03280 | -
S-adenosyl-L-methionine:S-adenosyl-L-methionine 3-amino-3-carboxypropyltransferase | 3 S-Adenosyl-L-methionine <-> 3 5-Methylthioadenosine + 4 proton + Nicotianamine | cytosol | - | CCO25_RS05665 | -
homoserine O-succinyltransferase | L-homoserine + Succinyl-CoA -> Coenzyme A + O-Succinyl-L-homoserine | cytosol | 2.3.1.46 | 887292.3.254.peg | -
O-succinylhomoserine lyase (H2S), irreversible | Hydrogen sulfide + O-Succinyl-L-homoserine -> proton + L-homocysteine + Succinate | cytosol | 4.2.99.9 | CCO25_RS07510 | -
O-Acetyl-L-homoserine acetate-lyase | O-Acetyl-L-homoserine + Reduced thioredoxin + thiosulfate(2-) <-> Acetate + proton + L-homocysteine + Sulfite + Oxidized thioredoxin | cytosol | 2.5.1.49 | CCO25_RS07510 | -
cysteine synthase (Thiosulfate) | O-Acetyl-L-serine + Reduced thioredoxin + thiosulfate(2-) <-> Acetate + L-cysteine + proton + Sulfite + Oxidized thioredoxin | cytosol | 2.5.1.47 | CCO25_RS05665 | -
Cysteine Desulfhydrase | L-cysteine + Water -> Hydrogen sulfide + Ammonium + Pyruvate | cytosol | 4.4.1.1 | FOC43_RS00630 or CCO25_RS02955 | -
O-acetylhomoserine (thiol)-lyase | O-Acetyl-L-homoserine + Hydrogen sulfide -> Acetate + proton + L-homocysteine | cytosol | 2.5.1.49 | 887292.3.251.peg | -
Cystathionine Beta-Synthase | L-homocysteine + L-serine -> L-cystathionine + Water | cytosol | 4.2.1.22 | 887292.3.615_5.peg | -
cystathionine b-lyase | L-cystathionine + Water -> L-homocysteine + Ammonium + Pyruvate | cytosol | 4.4.1.8 | 887292.3.1170_18.peg | -
Methionine Synthase | 5-Methyltetrahydrofolate + L-homocysteine -> proton + L-methionine + 5,6,7,8-Tetrahydrofolate | cytosol | 2.1.1.13 | - | -
Methionine Adenosyltransferase | ATP + Water + L-methionine -> S-Adenosyl-L-methionine + hydrogenphosphate + Diphosphate | cytosol | 2.5.1.6 | CCO25_RS08735 | -
L-methionine-S-oxide reductase, reversible | L-Methionine Sulfoxide + Reduced thioredoxin <-> Water + L-methionine + Oxidized thioredoxin | cytosol | 1.8.4.13, 1.8.4.14 | CCO25_RS05025 | -
5 methyltetrahydropteroyltriglutamate homocysteine S methyltransferase | 5 Methyltetrahydropteroyltri L glutamate + L-homocysteine -> L-methionine + Tetrahydropteroyltri L glutamate | cytosol | 2.1.1.14 | 887292.3.1105_18.peg or 887292.3.366_20.peg | -
cysteine synthase | O-Acetyl-L-serine + Hydrogen sulfide -> Acetate + L-cysteine + proton | cytosol | 2.5.1.47 | 887292.3.615_5.peg | -
3-Mercaptopyruvate:Cyanide Sulfurtransferase | 3-mercaptopyruvate + Sulfite -> Pyruvate + thiosulfate(2-) | cytosol | 2.8.1.2 | CCO25_RS07280 or FOC43_RS07090 | -
3-Mercaptolactate:NAD+ Oxidoreductase | 3-Mercaptolactate + Nicotinamide adenine dinucleotide <-> proton + 3-mercaptopyruvate + Nicotinamide adenine dinucleotide - reduced | cytosol | 1.1.1.27 | CCO25_RS08400 | -
3-Mercaptopyruvate Sulfurtransferase | hydrogen cyanide + 3-mercaptopyruvate -> proton + Pyruvate + thiocyanate | cytosol | 2.8.1.2 | CCO25_RS07280 or FOC43_RS07090 | -
S-ribosylhomocysteine cleavage enzyme | S-Ribosyl-L-homocysteine -> 4,5-dihydroxy-2,3-pentanedione + L-homocysteine | cytosol | 4.4.1.21 | CCO25_RS03295 or WP_002784381.1 | -
Serine acetyltransferase (EC 2.3.1.30) | Acetyl-CoA + L-serine -> O-Acetyl-L-serine + Coenzyme A | cytosol | 2.3.1.30 | 887292.3.1544_1.peg | -
L-Serine Ammonia-Lyase Ec:4.3.1.17 | L-serine -> Ammonium + Pyruvate | cytosol | 4.3.1.17 | CCO25_RS03645 and CCO25_RS03645 | -

Genes: CCO25_RS03280, 887292.3.251.peg, CCO25_RS07510, CCO25_RS05665, FOC43_RS00630, CCO25_RS02955, 887292.3.615_5.peg, 887292.3.1170_18.peg, CCO25_RS07280, FOC43_RS07090, 887292.3.254.peg, CCO25_RS08400, CCO25_RS08735, CCO25_RS05025, 887292.3.1105_18.peg, 887292.3.366_20.peg, CCO25_RS03295, WP_002784381.1, 887292.3.1544_1.peg, CCO25_RS03645